EMBL GEMs Corynebacterium argentoratense DSM 44202: genome-scale metabolic model of Corynebacterium argentoratense DSM 44202
Built automatically with CarveMe from the RefSeq genome (Machado et al. 2018, PMID 30192979).

The model has 1074 reactions, 838 metabolites and 484 genes. Metabolites by compartment: cytosol 611, periplasm 114, extracellular space 113.
The model file names no subsystems; reactions are grouped by the subsystem or pathway that their identifiers have in BiGG, VMH, KEGG or MetaCyc, so a group may be only a fragment of its pathway.

Subsystems (reactions, genes):
- Exchange and demand reactions: 113, 0
- Transport, Inner Membrane: 84, 28
- Cofactor and Prosthetic Group Biosynthesis: 84, 71
- Glycerophospholipid metabolism: 65, 5
- Nucleotide Salvage Pathway: 64, 32
- Transport: 60, 40
- Cell Envelope Biosynthesis: 56, 28
- Alternate Carbon Metabolism: 52, 38
- Transport, extracellular: 39, 19
- Membrane Lipid Metabolism: 35, 9
- Transport, Outer Membrane Porin: 32, 0
- Inorganic Ion Transport and Metabolism: 25, 8
- Arginine and proline metabolism: 21, 16
- Purine and Pyrimidine Biosynthesis: 20, 20
- Tyrosine, Tryptophan, and Phenylalanine Metabolism: 20, 19
- Glycolysis / Gluconeogenesis: 19, 24
- Valine, leucine, and isoleucine metabolism: 14, 11
- Histidine metabolism: 14, 16
- Methionine Metabolism: 12, 11
- Threonine and Lysine Metabolism: 12, 14
- Glycine and Serine Metabolism: 10, 9
- Oxidative Phosphorylation: 10, 18
- Reactions with no subsystem: 10, 6
- Folate Metabolism: 10, 7
- Transport, Outer Membrane: 9, 0
- Membrane Metabolism: 9, 0
- 4 hydroxyphenylacetate catabolism: 8, 5
- Citric Acid Cycle: 8, 8
- Pentose phosphate pathway: 8, 7
- Fatty Acid Metabolism: 7, 1
- Pyruvate metabolism: 6, 6
- Cysteine Metabolism: 6, 6
- Alanine and Aspartate Metabolism: 6, 7
- Redox Metabolism: 6, 4
- Lysine metabolism: 6, 3
- Polyprenyl Metabolism: 4, 1
- Glyoxylate Metabolism: 4, 2
- Nitrogen metabolism: 4, 2
- Anaplerotic Reactions: 4, 4
- Vitamins and Cofactor Biosynthesis: 3, 3
- Murein Recycling: 3, 1
- TCA cycle: 3, 4
- Methylglyoxal Metabolism: 3, 4
- Aromatic Compound degradation: 3, 1
- Fatty acid activation: 3, 3
- Galactose metabolism: 3, 1
- Putative Transporters: 3, 0
- Murein Biosynthesis: 3, 2
- Sulfur metabolism: 3, 2
- Lipids: 2, 0
- Carbohydrates and related molecules: 2, 1
- Aromatic Compounds Degradation, Toluene Pathway: 2, 2
- Purine metabolism: 2, 1
- Pyrimidine metabolism: 2, 1
- Folate biosynthesis: 2, 0
- Fatty acid synthesis: 2, 0
- Fructose and mannose metabolism: 2, 1
- Central Metabolism: 2, 5
- Glutamate metabolism: 2, 1
- Tyrosine metabolism: 2, 2
- Biomass and maintenance functions: 2, 3
- Gluconeogenesis: 2, 1
- Respiration: 2, 1
- Cofactor Metabolism: 2, 2
- Aromatic Compounds Degradation, B Ketoadipate pathway: 1, 0
- Benzoate degradation: 1, 1
- Aminosugars metabolism: 1, 1
- Propanoate metabolism: 1, 1
- Nucleotide Metabolism: 1, 1
- Thiamine metabolism: 1, 1
- IMP Biosynthesis: 1, 3
- Ubiquinone Biosynthesis: 1, 1
- Starch metabolism: 1, 1
- beta-Alanine metabolism: 1, 0
- UTP/CTP de novo Synthesis: 1, 1
- Fatty Acid Degradation: 1, 2
- Glyoxylate and dicarboxylate metabolism: 1, 1
- Glycerolipid metabolism: 1, 1
- Glycogen Metabolism: 1, 1
- Calvin cycle/Pentose phosphate pathway: 1, 0
- Butanoate metabolism: 1, 1
- Glycine, serine, alanine, and threonine metabolism: 1, 1
- Amino acids and related molecules: 1, 1
- Channel-type facilitator: 1, 2
- 1 2 Propanediol Catabolism: 1, 1
- Inositol Metabolism: 1, 1
- Wood Ljungadhl Pathway: 1, 0
- NAD Metabolism: 1, 1
- Nicotinate and nicotinamide metabolism: 1, 1
- Other: 1, 0
- Nitrite metabolism: 1, 1
- Amino Acid Metabolism: 1, 2
- Photorespiration/Glyoxylate Degredation: 1, 0
- CoA Biosynthesis: 1, 1
- Raffinose Metabolism: 1, 1
- Glycogen and sucrose metabolism: 1, 0
- Alanine, aspartate and glutamate metabolism: 1, 0
- Oxidoreduction of electron transfer metabolites: 1, 1
- FUM transport: 1, 1
- Lipopolysaccharide biosynthesis: 1, 1
- Cofactor and Prosthetic Group Metabolism: 1, 2
- Tryptophan metabolism: 1, 2

Biomass reaction Biomass reaction: 0.000215957 10-Formyltetrahydrofolate + 0.497466 L-Alanine + 0.000215957 S-Adenosyl-L-methionine + 0.286451 L-Arginine + 0.233442 L-Asparagine + 0.233442 L-Aspartate + 52.4155 ATP + 0.00504062 Calcium + 0.00504062 Chloride + 0.000557809 Coenzyme A + 9.68419e-05 Co2+ + 0.129292 CTP + 0.000686609 Cu2+ + 0.0886878 L-Cysteine + 0.0253397 DATP + 0.0261638 DCTP + 0.0261638 DGTP + 0.0253397 DTTP + 0.000215957 Flavin adenine dinucleotide oxidized + 0.00650293 Fe2+ + 0.00756142 Fe3+ + 0.254849 L-Glutamine + 0.254849 L-Glutamate + 0.59329 Glycine + 0.208303 GTP + 47.0666 H2O + 0.0917461 L-Histidine + 0.281354 L-Isoleucine + 0.189029 Potassium + 0.436303 L-Leucine + 0.332324 L-Lysine + 0.148832 L-Methionine + 0.00840103 Magnesium + 0.000215957 5,10-Methylenetetrahydrofolate + 0.000669178 Mn2+ + 9.68419e-05 Menaquinol 8 + 0.00177318 Nicotinamide adenine dinucleotide + 0.000432883 Nicotinamide adenine dinucleotide phosphate + 0.179414 L-Phenylalanine + 0.214074 L-Proline + 0.000215957 Pyridoxal 5'-phosphate + 0.000215957 Riboflavin + 0.208977 L-Serine + 0.004201 Sulfate + 0.000215957 5,6,7,8-Tetrahydrofolate + 0.000215957 Thiamine diphosphate + 0.245675 L-Threonine + 0.0550478 L-Tryptophan + 0.133541 L-Tyrosine + 0.0968419 Undecaprenyl-diphospho-N-acetylmuramoyl-(N-acetylglucosamine)-L-ala-D-glu-meso-2,6-diaminopimeloyl-D-ala-D-ala + 0.139553 UTP + 0.409798 L-Valine + 0.000330231 Zinc => 52.2462 ADP + 52.2462 H+ + 52.242 Phosphate + 0.749462 Diphosphate